Porphyrin and chlorophyll metabolism in an organism or community that the file does not name
Subsystem of Unknown_SEED_model (felipeg210303/B.-subtilis-FBA), a genome-scale metabolic model of an organism or community that the file does not name. It holds 14 reactions and 19 genes.
The model file names no subsystems; reactions are grouped by the subsystem or pathway that their identifiers have in BiGG, VMH, KEGG or MetaCyc, so a group may be only a fragment of its pathway.

reaction | equation | compartment | EC | gene rule | PMID
rxn02056: S-Adenosyl-L-methionine:uroporphyrin-III C-methyltransferase | 2 H+ + Siroheme <=> Sirohydrochlorin + Fe2+ | cytosol | 4.99.1.4 | peg.1564 | -
rxn02774: S-Adenosyl-L-methionine:uroporphyrin-III C-methyltransferase | NAD + Precorrin 2 <=> NADH + H+ + Sirohydrochlorin | cytosol | 1.3.1.76 | peg.1565 | -
rxn00224: Protoporphyrin ferro-lyase | Protoporphyrin + Fe2+ <=> Heme + 2 H+ | cytosol | 4.99.1.1 | peg.1013 and peg.3773 | -
rxn08707: Heme O synthase | H2O + Heme + Farnesyldiphosphate <=> PPi + hemeO | cytosol | 2.5.1.- | (peg.1209) or (peg.1490) | -
rxn01629: (S)-4-Amino-5-oxopentanoate 4,5-aminomutase | 5-Aminolevulinate <=> L-Glutamate1-semialdehyde | cytosol | 5.4.3.8 | (peg.2815) or (peg.870) | -
rxn06591: L-glutamate-semialdehyde: NADP+ | NADPH + H+ + L-Glutamyl-tRNA-Glu <=> NADP + L-Glutamate1-semialdehyde + tRNA-Glu | cytosol | 1.2.1.70 | peg.2820 | -
rxn06937: L-Glutamate:tRNA(Glu) ligase (AMP-forming) | ATP + L-Glutamate + H+ + tRNA-Glu => PPi + AMP + L-Glutamyl-tRNA-Glu | cytosol | 6.1.1.24 | GAPFILLING | -
rxn00029: 5-Aminolevulinate hydro-lyase(adding 5-aminolevulinate and | 2 5-Aminolevulinate => 2 H2O + H+ + Porphobilinogen | cytosol | 4.2.1.24 | peg.2816 | -
rxn00060: Porphobilinogen ammonia-lyase (polymerizing) | H2O + 4 Porphobilinogen => 4 NH3 + Hydroxymethylbilane | cytosol | 4.3.1.8 | peg.2818 | -
rxn02264: Hydroxymethylbilane hydro-lyase(cyclizing) | Hydroxymethylbilane <=> H2O + UroporphyrinogenIII | cytosol | 4.2.1.75 | (peg.2817) or (peg.329) | -
rxn02288: Uroporphyrinogen-III carboxy-lyase | 4 H+ + UroporphyrinogenIII <=> 4 CO2 + CoproporphyrinogenIII | cytosol | 4.1.1.37 | peg.1012 | -
rxn04704: coproporphyrinogen-III:S-adenosyl-L-methionine | 2 S-Adenosyl-L-methionine + CoproporphyrinogenIII <=> 2 CO2 + 2 L-Methionine + ProtoporphyrinogenIX + 2 5'-Deoxyadenosine | cytosol | 1.3.99.22 | (peg.2553) or (peg.984) | -
rxn02304: Protoporphyrinogen-IX:oxygen oxidoreductase | 3 O2 + 2 ProtoporphyrinogenIX <=> 6 H2O + 2 Protoporphyrin | cytosol | 1.3.3.4 | peg.1014 | -
rxn02287: S-Adenosyl-L-methionine:uroporphyrin-III C-methyltransferase | 2 S-Adenosyl-L-methionine + UroporphyrinogenIII <=> 2 S-Adenosyl-homocysteine + 2 H+ + Precorrin 2 | cytosol | 2.1.1.107 | (peg.329) or (peg.1563) | -